SRR22360816_bin.25 (ParkinsonLab/Chicken_microbiome): ethylene biosynthesis II (microbes)
Organism: an organism or community that the file does not name
6 reactions and 1 gene.

- H2O + NAD + L-Glutamate5-semialdehyde => 2 H+ + NADH + L-Glutamate in the cytosol. L-Glutamate 5-semialdehyde:NAD+ oxidoreductase (EC 1.2.1.88, 1.5.1.12), encoded by k141_96311_4138_2714. KEGG R00245; MetaNetX MNXR103352.
- 2 H2O + NAD + 1-Pyrroline-5-carboxylate => H+ + NADH + L-Glutamate in the cytosol. (S)-1-pyrroline-5-carboxylate:NAD+ oxidoreductase (EC 1.2.1.88, 1.5.1.12), encoded by k141_96311_4138_2714. KEGG R00707; MetaNetX MNXR102301.
- 2 H2O + NADP + 1-Pyrroline-5-carboxylate => H+ + L-Glutamate + NADPH in the cytosol. (S)-1-pyrroline-5-carboxylate:NADP+ oxidoreductase (EC 1.2.1.88, 1.5.1.12), encoded by k141_96311_4138_2714. KEGG R00708; MetaNetX MNXR106651.
- 2 H2O + NAD + 3-Hydroxy-L-1-pyrroline-5-carboxylate <=> H+ + NADH + 4-Hydroxy-L-glutamate in the cytosol. L-1-Pyrroline-3-hydroxy-5-carboxylate:NAD+ oxidoreductase (EC 1.2.1.88, 1.5.1.12), encoded by k141_96311_4138_2714.
- 2 H2O + NADP + 3-Hydroxy-L-1-pyrroline-5-carboxylate <=> H+ + NADPH + 4-Hydroxy-L-glutamate in the cytosol. L-1-Pyrroline-3-hydroxy-5-carboxylate:NADP+ oxidoreductase (EC 1.2.1.88, 1.5.1.12), encoded by k141_96311_4138_2714.
- 2 H+ + NADH + 4-Hydroxy-L-glutamate <=> H2O + NAD + L-4-Hydroxyglutamatesemialdehyde in the cytosol. L-erythro-4-Hydroxyglutamate:NAD+ oxidoreductase (EC 1.2.1.88, 1.5.1.12), encoded by k141_96311_4138_2714.